Phosphonate and phosphinate metabolism in Toxoplasma gondii ME49
Subsystem of model_Tgondii_diamond (BioSystemsUM/merlinv4_paper), a genome-scale metabolic model of Toxoplasma gondii ME49. It holds 4 reactions and 3 genes.

1. CTP + N-Trimethyl-2-aminoethylphosphonate <=> Diphosphate + CMP-N-trimethyl-2-aminoethylphosphonate, EC 2.7.7.15
   N-Trimethyl-2-aminoethylphosphonate + CTP ⇌ Diphosphate + CMP-N-trimethyl-2-aminoethylphosphonate  (inside)
   Genes: TGME49_216930
   KEGG R02590

2. CMP-N-trimethyl-2-aminoethylphosphonate + 1,2-Diacyl-sn-glycerol <=> CMP + Diacylglyceryl-N-trimethyl-2-aminoethylphosphonate, EC 2.7.8.2
   1,2-Diacyl-sn-glycerol + CMP-N-trimethyl-2-aminoethylphosphonate ⇌ CMP + Diacylglyceryl-N-trimethyl-2-aminoethylphosphonate  (inside)
   Genes: TGME49_261760
   KEGG R04922

3. CTP + 2-Aminoethylphosphonate <=> Diphosphate + CMP-2-aminoethylphosphonate, EC 2.7.7.14
   2-Aminoethylphosphonate + CTP ⇌ Diphosphate + CMP-2-aminoethylphosphonate  (inside)
   Genes: TGME49_310280
   KEGG R04247

4. CMP-2-aminoethylphosphonate + 1,2-Diacyl-sn-glycerol <=> CMP + Diacylglyceryl-2-aminoethylphosphonate, EC 2.7.8.1
   1,2-Diacyl-sn-glycerol + CMP-2-aminoethylphosphonate ⇌ CMP + Diacylglyceryl-2-aminoethylphosphonate  (inside)
   Genes: TGME49_261760
   KEGG R04920

Genes: TGME49_216930, TGME49_261760, TGME49_310280